38323.36 (emmamglass/PATHGENN): Drug metabolism - cytochrome P450
Organism: Bartonella henselae
4 reactions and 2 genes.
The model file names no subsystems; reactions are grouped by the subsystem or pathway that their identifiers have in BiGG, VMH, KEGG or MetaCyc, so a group may be only a fragment of its pathway.
The model names genes by KEGG entries, such as bals:HWV54_06770. These are probably homologs, not this organism's own genes.

1. 2-phenyl-1,3-propanediol monocarbamate:NAD+ oxidoreductase, EC 1.1.1.1
   2-Phenyl-1,3-propanediol monocarbamate + NAD <-> 3-Carbamoyl-2-phenylpropionaldehyde + NADH + H+  (cytosol)
   Genes: bals:HWV54_06770

2. 4-hydroxy-5-phenyltetrahydro-1,3-oxazin-2-one:NAD+ oxidoreductase, EC 1.1.1.1
   4-Hydroxy-5-phenyltetrahydro-1,3-oxazin-2-one + NAD -> 5-Phenyl-1,3-oxazinane-2,4-dione + NADH + H+  (cytosol)
   Genes: bals:HWV54_06770

3. alcophosphamide:NAD+ oxidoreductase, EC 1.1.1.1
   Aldophosphamide + NADH + H+ <-> Alcophosphamide + NAD  (cytosol)
   Genes: bals:HWV54_06770

4. 4-Glutathionyl Cyclophosphamide Hydrolase, EC 2.5.1.18
   GSH + Aldophosphamide <-> 4-Glutathionyl cyclophosphamide + H2O  (cytosol)
   Genes: bhe:BH12430

Genes: bals:HWV54_06770, bhe:BH12430